AGORA2 Enterococcus faecalis 7330948 5: Vitamin B12 metabolism
Organism: Enterococcus faecalis 7330948 5
11 reactions and 1 gene.

1. Cobinamide adenyltransferase (CBIAT), EC 2.5.1.17
   ATP + Cobinamide + H+ ⇌ Adenosyl cobinamide + triphosphate(5-)  (cytosol)

2. Adenosyl cobinamide kinase (ADOCBIK), EC 2.7.1.156
   Adenosyl cobinamide + ATP → Adenosyl cobinamide phosphate + ADP + H+  (cytosol)

3. Adenosyl cobinamide phosphate guanyltransferase (ACBIPGT), EC 2.7.1.156
   Adenosyl cobinamide phosphate + GTP + H+ → Adenosine-GDP-cobinamide + Diphosphate  (cytosol)

4. Adenosylcobalamin 5-phosphate synthase (ADOCBLS), EC 3.1.3.73
   Adenosine-GDP-cobinamide + N1-(alpha-D-ribosyl)-5,6-dimethylbenzimidazole → Adenosylcobalamin + GMP + H+  (cytosol)

5. Oxygen Independent coproporphyrinogen-III oxidase (CPPPGO2), EC 1.3.99.22
   2 S-Adenosyl-L-methionine + Coproporphyrinogen III → 2 CO2 + 2 5-Deoxyadenosine + 2 L-methionine + Protoporphyrinogen IX  (cytosol)

6. protoporphyrinogen oxidase (anaerobic) (PPPGO3), EC 1.3.3.4
   3 Fumarate + Protoporphyrinogen IX → Protoporphyrin + 3 Succinate  (cytosol)

7. cob(I)yrinic acid a,c-diamide adenosyltransferase (CYRDAAT), EC 2.5.1.17
   ATP + Cob(I)yrinate a,c diamide + H+ → Adenosyl cobyrinate diamide + triphosphate(5-)  (cytosol)
   Genes: 1151204.3.498_31.peg

8. alpha-ribazole 5-phosphate phosphatase (RZ5PP), EC 3.1.3.-
   N1-(5-Phospho-alpha-D-ribosyl)-5,6-dimethylbenzimidazole + H2O → phosphate + N1-(alpha-D-ribosyl)-5,6-dimethylbenzimidazole  (cytosol)

9. uroporphyrinogen methyltransferase (UPP3MT), EC 2.1.1.107
   2 S-Adenosyl-L-methionine + Uroporphyrinogen III → 2 S-Adenosyl-L-homocysteine + dihydrosirohydrochlorin + H+  (cytosol)

10. sirohydrochlorin dehydrogenase (NAD) (SHCHD2), EC 1.3.1.76, 2.1.1.107
   dihydrosirohydrochlorin + NAD+ → H+ + NADH + sirohydrochlorin  (cytosol)

11. sirohydrochlorin ferrochelatase (SHCHF), EC 2.1.1.107, 1.3.1.76, 4.99.1.4
   Fe2+ + sirohydrochlorin → 3 H+ + Siroheme  (cytosol)